Organism: Homo sapiens
Category: Metabolic

Summary
A triglyceride (TG, triacylglycerol, TAG, or triacylglyceride) is an ester derived from glycerol and three fatty acids. Triglycerides are the main constituents of body fat in humans and other animals, as well as vegetable fat. They are also present in the blood to enable the bidirectional transference of adipose fat and blood glucose from the liver, and are a major component of human skin oils. (Wikipedia) De novo biosynthesis of triglycerides is also known as the phosphatidic acid pathway, and it is mainly associated with the liver and adipose tissue. All membrane-localized enzymes are coloured dark green in the image. First, dihydroxyacetone phosphate (or glycerone phosphate) from glycolysis is used by the cytosolic enzyme glycerol-3-phosphate dehydrogenase [NAD(+)] to synthesize sn-glycerol 3-phosphate. Second, the mitochondrial outer membrane enzyme glycerol-3-phosphate acyltransferase esterifies an acyl-group to the sn-1 position of sn-glycerol 3-phosphate to form 1-acyl-sn-glycerol 3-phosphate (lysophosphatidic acid or LPA). The next three steps are localized to the endoplasmic reticulum membrane. The enzyme 1-acyl-sn-glycerol-3-phosphate acyltransferase converts LPA into phosphatidic acid (1,2-diacyl-sn-glycerol 3-phosphate) by esterifying an acyl-group to the sn-2 position of the glycerol backbone. Next, magnesium-dependent phosphatidate phosphatase catalyzes the conversion of phosphatidic acid into diacylglycerol. Last, the enzyme diacylglycerol O-acyltransferase synthesizes triacylglycerol from diacylglycerol and a fatty acyl-CoA.

Steps
1. NADH + Dihydroxyacetone phosphate + Hydrogen Ion => NAD + Glycerol 3-phosphate; catalyst: Glycerol-3-phosphate dehydrogenase [NAD(+)], cytoplasmic (GPD1)
2. Tetracosanoyl-CoA + Glycerol 3-phosphate => Coenzyme A + LPA(24:0/0:0); catalyst: Glycerol-3-phosphate acyltransferase 1, mitochondrial (GPAM)
3. LPA(24:0/0:0) + gamma-Linolenoyl-CoA => Coenzyme A + PA(24:0/18:3(6Z,9Z,12Z)); catalyst: 1-acyl-sn-glycerol-3-phosphate acyltransferase alpha (AGPAT1)
4. Water + PA(24:0/18:3(6Z,9Z,12Z)) => DG(24:0/18:3(6Z,9Z,12Z)/0:0) + Phosphate; catalyst: Phosphatidate phosphatase LPIN1 (LPIN1)
5. Nervonoyl-CoA + DG(24:0/18:3(6Z,9Z,12Z)/0:0) => Coenzyme A + TG(24:0/18:3(6Z,9Z,12Z)/24:1(15Z)); catalyst: Diacylglycerol O-acyltransferase 1 (DGAT1)

Linked pathways
Glycolysis via Dihydroxyacetone phosphate

Proteins
Glycerol-3-phosphate acyltransferase 1, mitochondrial (GPAM, Q9HCL2); Glycerol-3-phosphate dehydrogenase [NAD(+)], cytoplasmic (GPD1, P21695); 1-acyl-sn-glycerol-3-phosphate acyltransferase alpha (AGPAT1, Q99943); Diacylglycerol O-acyltransferase 1 (DGAT1, O75907); Phosphatidate phosphatase LPIN1 (LPIN1, Q14693)

Metabolites
Coenzyme A; DG(24:0/18:3(6Z,9Z,12Z)/0:0); Dihydroxyacetone phosphate; Glycerol 3-phosphate; Hydrogen Ion; LPA(24:0/0:0); NAD; NADH; Nervonoyl-CoA; PA(24:0/18:3(6Z,9Z,12Z)); Phosphate; TG(24:0/18:3(6Z,9Z,12Z)/24:1(15Z)); Tetracosanoyl-CoA; Water; gamma-Linolenoyl-CoA

References
PMID 18238778, PMID 21873652, PMID 16214399, PMID 8944226, PMID 24549054, PMID 7772607, PMID 14702039, PMID 17974005

Pathway: De Novo Triacylglycerol Biosynthesis TG(24:0/18:3(6Z,9Z,12Z)/24:1(15Z)) (SMP0020416, PW021291)